Amino sugar and nucleotide sugar metabolism in Erythrobacter litoralis HTCC2594
Subsystem of KBase model GCF_000013005.1, a genome-scale metabolic model of Erythrobacter litoralis HTCC2594. It holds 8 reactions and 7 genes.
The model file names no subsystems; reactions are grouped by the subsystem or pathway that their identifiers have in BiGG, VMH, KEGG or MetaCyc, so a group may be only a fragment of its pathway.

1. UDP-N-acetylmuramate:NADP+ oxidoreductase (rxn02285_c0), EC 1.1.1.158, 1.3.1.98
   NADP + UDP-MurNAc ⇌ NADPH + H+ + UDP-N-acetylglucosamine enolpyruvate  (cytosol)
   Genes: EL2594_RS01785
   KEGG R03192

2. Phosphoenolpyruvate:UDP-N-acetyl-D-glucosamine 1-carboxyvinyl-transferase (rxn00461_c0), EC 2.5.1.7
   UDP-N-acetylglucosamine + Phosphoenolpyruvate ⇌ Phosphate + UDP-N-acetylglucosamine enolpyruvate  (cytosol)
   Genes: EL2594_RS12105
   KEGG R00660

3. Acetyl-CoA:D-glucosamine-1-phosphate N-acetyltransferase (rxn03638_c0), EC 2.3.1.157
   Acetyl-CoA + D-Glucosamine1-phosphate → CoA + H+ + N-Acetyl-D-glucosamine1-phosphate  (cytosol)
   Genes: EL2594_RS08725
   KEGG R05332

4. UTP:N-acetyl-alpha-D-glucosamine-1-phosphate uridylyltransferase (rxn00293_c0), EC 2.7.7.23
   UTP + N-Acetyl-D-glucosamine1-phosphate ⇌ PPi + UDP-N-acetylglucosamine  (cytosol)
   Genes: EL2594_RS08725
   KEGG R00416

5. UDP-N-acetyl-D-glucosamine 2-epimerase (rxn00292_c0), EC 3.2.1.183, 5.1.3.14
   H2O + UDP-N-acetylglucosamine → UDP + N-Acetyl-D-mannosamine  (cytosol)
   Genes: EL2594_RS13050
   KEGG R00414

6. UDP-N-acetyl-D-glucosamine 4-epimerase (rxn00295_c0), EC 5.1.3.2, 5.1.3.7
   UDP-N-acetylglucosamine ⇌ UDP-N-acetyl-D-galactosamine  (cytosol)
   Genes: EL2594_RS01845 and EL2594_RS10745
   KEGG R00418

7. UDP-N-acetyl-D-glucosamine 2-epimerase (rxn00297_c0), EC 5.1.3.14
   UDP-N-acetylglucosamine ⇌ UDP-N-acetyl-D-mannosamine  (cytosol)
   Genes: EL2594_RS13050
   KEGG R00420

8. D-Glucosamine 1-phosphate 1,6-phosphomutase (rxn01485_c0), EC 5.4.2.10
   D-Glucosamine1-phosphate ⇌ D-Glucosamine phosphate  (cytosol)
   Genes: EL2594_RS10120
   KEGG R02060